One subsystem of AGORA2 Streptococcus pneumoniae SPAR27, a genome-scale metabolic model of Streptococcus pneumoniae SPAR27, version 2.01: 18 reactions and 2 genes.

1. Hydrolysis of L-alanyl-L-aspartate, EC 3.4.11.23
   L-alanyl-L-aspartate + Water ⇌ L-alanine + L-aspartate  (cytosol)
   Genes: SPAR27_RS08400 or SPAR27_RS04425

2. Hydrolysis of L-alanyl-L-glutamine, EC 3.4.11.23
   L-alanyl-L-glutamine + Water ⇌ L-alanine + L-glutamine  (cytosol)
   Genes: SPAR27_RS08400 or SPAR27_RS04425

3. Hydrolysis of L-alanyl-L-glutamate, EC 3.4.11.23
   L-alanyl-L-glutamate + Water ⇌ L-alanine + L-glutamate  (cytosol)
   Genes: SPAR27_RS08400 or SPAR27_RS04425

4. Hydrolysis of L-alanylglycine, EC 3.4.11.23
   L-alanylglycine + Water ⇌ L-alanine + Glycine  (cytosol)
   Genes: SPAR27_RS08400 or SPAR27_RS04425

5. Hydrolysis of L-alanyl-L-histidine, EC 3.4.11.23
   L-alanyl-L-histidine + Water ⇌ L-alanine + L-histidine  (cytosol)
   Genes: SPAR27_RS08400 or SPAR27_RS04425

6. Hydrolysis of L-alanyl-L-leucine, EC 3.4.11.23
   L-alanyl-L-leucine + Water ⇌ L-alanine + L-leucine  (cytosol)
   Genes: SPAR27_RS08400 or SPAR27_RS04425

7. Hydrolysis of L-alanyl-L-threonine, EC 3.4.11.23
   L-alanyl-L-threonine + Water ⇌ L-alanine + L-threonine  (cytosol)
   Genes: SPAR27_RS08400 or SPAR27_RS04425

8. Hydrolysis of L-methionyl-L-alanine, EC 3.4.11.23
   Water + L-methionyl-L-alanine ⇌ L-alanine + L-methionine  (cytosol)
   Genes: SPAR27_RS08400 or SPAR27_RS04425

9. Hydrolysis of Glycyl-L-methionine, EC 3.4.11.23
   Glycyl-L-methionine + Water ⇌ Glycine + L-methionine  (cytosol)
   Genes: SPAR27_RS08400 or SPAR27_RS04425

10. Hydrolysis of Glycyl-L-asparagine, EC 3.4.11.23
   Glycyl-L-asparagine + Water ⇌ L-asparagine + Glycine  (cytosol)
   Genes: SPAR27_RS08400 or SPAR27_RS04425

11. Hydrolysis of Glycyl-L-aspartate, EC 3.4.11.23
   Glycyl-L-aspartate + Water ⇌ L-aspartate + Glycine  (cytosol)
   Genes: SPAR27_RS08400 or SPAR27_RS04425

12. Hydrolysis of Glycyl-L-glutamine, EC 3.4.11.23
   Glycyl-L-glutamine + Water ⇌ L-glutamine + Glycine  (cytosol)
   Genes: SPAR27_RS08400 or SPAR27_RS04425

13. Hydrolysis of Glycyl-L-glutamate, EC 3.4.11.23
   Glycyl-L-glutamate + Water ⇌ L-glutamate + Glycine  (cytosol)
   Genes: SPAR27_RS08400 or SPAR27_RS04425

14. Hydrolysis of Glycylleucine, EC 3.4.11.2
   Glycylleucine + Water ⇌ Glycine + L-leucine  (cytosol)
   Genes: SPAR27_RS08400 or SPAR27_RS04425

15. Hydrolysis of Glycylphenylalanine, EC 3.4.11.2
   Glycylphenylalanine + Water ⇌ Glycine + L-phenylalanine  (cytosol)
   Genes: SPAR27_RS08400 or SPAR27_RS04425

16. Hydrolysis of Prolylglycine, EC 3.4.13.18
   Glycylproline + Water ⇌ Glycine + L-proline  (cytosol)
   Genes: SPAR27_RS08400 or SPAR27_RS04425

17. Hydrolysis of Glycyl-L-tyrosine, EC 3.4.11.23
   Glycyl-L-tyrosine + Water ⇌ Glycine + L-tyrosine  (cytosol)
   Genes: SPAR27_RS08400 or SPAR27_RS04425

18. Gly-Cys aminopeptidase
   Gly-Cys + Water → L-cysteine + Glycine  (cytosol)
   Genes: SPAR27_RS08400 or SPAR27_RS04425

Genes: SPAR27_RS08400, SPAR27_RS04425

Subsystem: Peptide metabolism